Peptidoglycan biosynthesis in Hyphomicrobium denitrificans (strain ATCC 51888 / DSM 1869 / NCIB 11706 / TK 0415)
Subsystem of Path2Models BMID000000140900, a genome-scale metabolic model of Hyphomicrobium denitrificans (strain ATCC 51888 / DSM 1869 / NCIB 11706 / TK 0415). It holds 15 reactions and 20 genes.
The model assigns no subsystems; reactions are grouped by the KEGG pathway of their KEGG reaction, so a group may be only a fragment of its pathway. Arrows are two-way because the pipeline did not curate directions.

1. UDP-N-acetylmuramoyl-L-alanyl-D-glutamyl-meso-2,6-diaminoheptanedioate:D-alanyl-D-alanine ligase(ADP-forming), EC 6.3.2.10, 6.3.2.15
   H(+) + UDP-N-acetylmuramoyl-L-alanyl-D-glutamyl-6-carboxy-L-lysyl-D-alanyl-D-alanine + ADP + phosphate <-> UDP-N-acetylmuramoyl-L-alanyl-D-gamma-glutamyl-meso-2,6-diaminoheptanedioate(4-) + ATP + D-alanyl-D-alanine  (intracellular)
   Genes: Hden_0239 or MetaCyc_GIWL_242_MONOMER

2. D-alanine:D-alanine ligase (ADP-forming), EC 6.3.2.4
   H(+) + D-alanyl-D-alanine + ADP + phosphate <-> 2 D-alanine zwitterion + ATP  (intracellular)
   Genes: Hden_0246 or MetaCyc_GIWL_249_MONOMER

3. UDP-N-acetylmuramoyl-L-alanyl-D-glutamyl-L-lysine:alanyl-D-alanine ligase (ADP-forming), EC 6.3.2.10
   H(+) + ADP + UDP-N-acetyl-alpha-D-muramoyl-L-alanyl-gamma-D-glutamyl-L-lysyl-D-alanyl-D-alanine + phosphate <-> ATP + D-alanyl-D-alanine + UDP-N-acetylmuramoyl-L-alanyl-D-gamma-glutamyl-L-lysine(3-)  (intracellular)
   Genes: Hden_0239

4. UDP-N-acetylmuramoyl-L-alanyl-D-glutamate:(L)-meso-2,6-diaminoheptanedioate gamma-ligase (ADP-forming), EC 6.3.2.13
   H(+) + UDP-N-acetylmuramoyl-L-alanyl-D-gamma-glutamyl-meso-2,6-diaminoheptanedioate(4-) + ADP + phosphate <-> ATP + meso-2,6-diaminopimelic acid dizwitterion + UDP-N-acetylmuramoyl-L-alanyl-D-glutamate(4-)  (intracellular)
   Genes: Hden_0238 or MetaCyc_GIWL_241_MONOMER

5. UDP-N-acetylmuramoyl-L-alanine:D-glutamate ligase(ADP-forming), EC 6.3.2.9
   H(+) + ADP + phosphate + UDP-N-acetylmuramoyl-L-alanyl-D-glutamate(4-) <-> UDP-N-acetylmuramoyl-L-alaninate(3-) + ATP + D-glutamate  (intracellular)
   Genes: Hden_0241 or MetaCyc_GIWL_244_MONOMER

6. UDP-N-acetylmuramate:L-alanine ligase (ADP-forming), EC 6.3.2.8
   H(+) + UDP-N-acetylmuramoyl-L-alaninate(3-) + ADP + phosphate <-> ATP + L-alanine zwitterion + UDP-N-acetyl-alpha-D-muramate  (intracellular)
   Genes: Hden_0244 or MetaCyc_GIWL_247_MONOMER

7. UDP-N-acetylmuramate:NADP+ oxidoreductase, EC 1.1.1.158
   H(+) + NADH(2-) + UDP-N-acetyl-3-O-(1-carboxylatovinyl)-alpha-D-glucosamine <-> UDP-N-acetyl-alpha-D-muramate + NAD(+)  (intracellular)
   Genes: Hden_0245

8. UDP-N-acetylmuramate:NADP+ oxidoreductase, EC 1.1.1.158
   H(+) + UDP-N-acetyl-3-O-(1-carboxylatovinyl)-alpha-D-glucosamine + NADPH <-> NADP(+) + UDP-N-acetyl-alpha-D-muramate  (intracellular)
   Genes: Hden_0245 or MetaCyc_GIWL_248_MONOMER

9. undecaprenyl-diphosphate phosphohydrolase, EC 3.6.1.27
   H2O + Undecaprenyl diphosphate <-> H(+) + ditrans,octacis-undecaprenyl phosphate + phosphate  (intracellular)
   Genes: Hden_0394

10. UDPMurAc(oyl-L-Ala-D-gamma-Glu-L-Lys-D-Ala-D-Ala):undecaprenyl-phosphate phospho-N-acetylmuramoyl-pentapeptide-transferase, EC 2.7.8.13
   undecaprenyldiphosphonato-N-acetylmuramoyl-L-alanyl-D-gamma-glutamyl-L-lysyl-D-alanyl-D-alanine + UMP(2-) <-> UDP-N-acetyl-alpha-D-muramoyl-L-alanyl-gamma-D-glutamyl-L-lysyl-D-alanyl-D-alanine + ditrans,octacis-undecaprenyl phosphate  (intracellular)
   Genes: Hden_0240

11. UDP-N-acetylmuramoyl-L-alanyl-gamma-D-glutamyl-meso-2,6-diaminopimeloyl-D-alanyl-D-alanine:undecaprenyl-phosphate phospho-N-acetylmuramoyl-pentapeptide-transferase, EC 2.7.8.13
   UDP-N-acetylmuramoyl-L-alanyl-D-glutamyl-6-carboxy-L-lysyl-D-alanyl-D-alanine + ditrans,octacis-undecaprenyl phosphate <-> N-acetylmuramoyl-L-alanyl-D-glutamyl-meso-2,6-diaminopimelyl-D-alanyl-D-alanine-diphosphoundecaprenol + UMP(2-)  (intracellular)
   Genes: Hden_0240 or MetaCyc_GIWL_243_MONOMER

12. UDP-N-acetyl-D-glucosamine:undecaprenyl-diphospho-N-acetylmuramoyl-L-alanyl-gamma-D-glutamyl-meso-2,6-diaminopimeloyl-D-alanyl-D-alanine 4-beta-N-acetylglucosaminlytransferase, EC 2.4.1.227
   H(+) + N-acetylmuramoyl-L-alanyl-D-glutamyl-meso-2,6-diaminopimelyl-D-alanyl-D-alanine-diphosphoundecaprenyl-N-acetylglucosamine + UDP <-> N-acetylmuramoyl-L-alanyl-D-glutamyl-meso-2,6-diaminopimelyl-D-alanyl-D-alanine-diphosphoundecaprenol + UDP-N-acetyl-alpha-D-glucosamine(2-)  (intracellular)
   Genes: Hden_0243 or MetaCyc_GIWL_246_MONOMER

13. Phosphoenolpyruvate:UDP-N-acetyl-D-glucosamine 1-carboxyvinyl-transferase, EC 2.5.1.7
   UDP-N-acetyl-alpha-D-glucosamine(2-) + phosphoenolpyruvate <-> UDP-N-acetyl-3-O-(1-carboxylatovinyl)-alpha-D-glucosamine + phosphate  (intracellular)
   Genes: Hden_2715 or MetaCyc_GIWL_2752_MONOMER

14. UDP-N-acetyl-D-glucosamine:N-acetyl-alpha-D-muramyl(oyl-L-Ala-gamma-D-Glu-L-Lys-D-Ala-D-Ala)-diphosphoundecaprenol 4-beta-N-acetylglucosaminlytransferase, EC 2.4.1.227
   H(+) + undecaprenyldiphosphonato-N-acetyl-(N-acetylglucosaminyl)muramoyl-L-alanyl-gamma-D-glutamyl-L-lysyl-D-alanyl-D-alanine + UDP <-> undecaprenyldiphosphonato-N-acetylmuramoyl-L-alanyl-D-gamma-glutamyl-L-lysyl-D-alanyl-D-alanine + UDP-N-acetyl-alpha-D-glucosamine(2-)  (intracellular)
   Genes: Hden_0243 or MetaCyc_GIWL_246_MONOMER

15. ATP:undecaprenol phosphotransferase, EC 2.7.1.66
   H(+) + ADP + ditrans,octacis-undecaprenyl phosphate <-> ATP + di-trans,poly-cis-undecaprenol  (intracellular)
   Genes: MetaCyc_GIWL_398_MONOMER

Genes: Hden_0239, MetaCyc_GIWL_242_MONOMER, Hden_0238, MetaCyc_GIWL_241_MONOMER, Hden_0244, MetaCyc_GIWL_247_MONOMER, Hden_0241, MetaCyc_GIWL_244_MONOMER, Hden_0246, MetaCyc_GIWL_249_MONOMER, Hden_2715, MetaCyc_GIWL_2752_MONOMER, Hden_0245, MetaCyc_GIWL_248_MONOMER, Hden_0394, Hden_0243, MetaCyc_GIWL_246_MONOMER, Hden_0240, MetaCyc_GIWL_243_MONOMER, MetaCyc_GIWL_398_MONOMER